CARNITINE SHUTTLE in an organism or community that the file does not name
Subsystem of iCHO1766 (KontoravdiLab/Bilevel-strain-design), a genome-scale metabolic model of an organism or community that the file does not name. It holds 3 reactions and 2 genes.

1. carnitine O-acetyltransferase, EC 2.3.1.7
   Acetyl-CoA + L-Carnitine ⇌ CoA + O-acetylcarnitine  (cytosol)
   Genes: 100762198

2. C8:0 acylcarnitine transport to mitochondria
   octanoyl carnitine [cytosol] → octanoyl carnitine [mitochondrion]
   Genes: 100765000

3. Malonyl carnitine transport into mitochondria
   Malonyl-Carnitin [cytosol] → Malonyl-Carnitin [mitochondrion]
   Genes: 100765000